Aminoacyl-tRNA biosynthesis in Chlamydia psittaci WS/RT/E30
Subsystem of Path2Models BMID000000142409, a genome-scale metabolic model of Chlamydia psittaci WS/RT/E30. It holds 22 reactions and 23 genes.
The model assigns no subsystems; reactions are grouped by the KEGG pathway of their KEGG reaction, so a group may be only a fragment of its pathway. Arrows are two-way because the pipeline did not curate directions.

reaction | equation | compartment | EC | gene rule | PMID
MNXR55425_i: 10-Formyltetrahydrofolate:L-methionyl-tRNA N-formyltransferase | (6S)-5,6,7,8-tetrahydrofolate + N-formylmethionyl-tRNA(fMet) ⇌ 10-formyltetrahydrofolate(2-) + Met-tRNA(Met) | intracellular | 2.1.2.9 | B601_0104 | -
MNXR48613_i: L-Methionine:tRNAMet ligase (AMP-forming) | H(+) + diphosphate(3-) + AMP + Met-tRNA(Met) ⇌ ATP + L-methionine zwitterion + tRNA(Met) | intracellular | 6.1.1.10 | B601_0696 | -
MNXR55176_i: L-Cysteine:tRNA(Cys) ligase (AMP-forming) | H(+) + ATP + L-cysteine zwitterion + tRNA(Cys) ⇌ diphosphate(3-) + AMP + L-cysteinyl-tRNA(Cys) | intracellular | 6.1.1.16 | B601_0896 | -
MNXR48752_i: L-glutamate:tRNA(Glu) ligase (AMP-forming) | ATP + L-glutamate + tRNA(Glu) ⇌ diphosphate(3-) + AMP + L-glutamyl-tRNA(Glu) | intracellular | 6.1.1.17, 6.1.1.24 | B601_0204 | -
MNXR59559_i: Glu-tRNA(Gln):L-glutamine amido-ligase(ADP-forming) | H2O + ATP + L-glutamine zwitterion + L-glutamyl-tRNA(Glu) ⇌ 2 H(+) + ADP + L-glutamate + Gln-tRNA(Gln) + phosphate | intracellular | 6.3.5.7 | B601_0319 or B601_0320 or B601_0321 | -
MNXR36000_i: Asp-tRNA(Asn):L-glutamine amido-ligase (ADP-forming) | H2O + ATP + L-glutamine zwitterion + L-aspartyl-tRNA(Asn) ⇌ 2 H(+) + ADP + L-glutamate + Asn-tRNA(Asn) + phosphate | intracellular | 6.3.5.6 | B601_0319 or B601_0320 or B601_0321 | -
MNXR48610_i: L-Isoleucine:tRNA(Ile) ligase (AMP-forming) | H(+) + diphosphate(3-) + AMP + L-isoleucyl-tRNA(Ile) ⇌ L-isoleucine zwitterion + ATP + tRNA(Ile) | intracellular | 6.1.1.5 | B601_0709 | -
MNXR48609_i: L-Histidine:tRNA(His) ligase (AMP-forming) | H(+) + diphosphate(3-) + AMP + L-histidyl-tRNA(His) ⇌ L-histidine zwitterion + ATP + tRNA(His) | intracellular | 6.1.1.21 | B601_0089 | -
MNXR48614_i: L-Phenylalanine:tRNA(Ala) ligase (AMP-forming) | H(+) + diphosphate(3-) + AMP + L-phenylalanyl-tRNA(Phe) ⇌ ATP + tRNA(Phe) + L-phenylalanine | intracellular | 6.1.1.20 | B601_0167 or B601_0821 | -
MNXR48603_i: L-Arginine:tRNA(Arg) ligase (AMP-forming) | 2 H(+) + diphosphate(3-) + AMP + Arg-tRNA(Arg) ⇌ ATP + L-argininium(1+) + tRNA(Arg) | intracellular | 6.1.1.19 | B601_0192 | -
MNXR48608_i: glycine:tRNA(Gly) ligase (AMP-forming) | H(+) + diphosphate(3-) + AMP + glycyl-tRNA(Gly) ⇌ glycine + ATP + tRNA(Gly) | intracellular | 6.1.1.14 | B601_0883 | -
MNXR55086_i: L-Aspartate:tRNA(Asp) ligase (AMP-forming) | ATP + L-aspartate(1-) + tRNA(Asp) ⇌ diphosphate(3-) + AMP + L-aspartyl-tRNA(Asn) | intracellular | 6.1.1.12, 6.1.1.23 | B601_0090 | -
MNXR48615_i: L-Serine:tRNA(Ser) ligase (AMP-forming) | H(+) + diphosphate(3-) + AMP + L-seryl-tRNA(Ser) ⇌ ATP + L-serine + tRNA(Ser) | intracellular | 6.1.1.11 | B601_0968 | -
MNXR60695_i: L-serine:tRNASec ligase (AMP-forming) | H(+) + ATP + L-serine + tRNA(Sec) ⇌ diphosphate(3-) + AMP + L-seryl-tRNA(Sec) | intracellular | 6.1.1.11 | B601_0968 | -
MNXR50045_i: L-Valine:tRNAVal ligase (AMP-forming) | H(+) + diphosphate(3-) + AMP + L-valyl-tRNA(Val) ⇌ L-valine zwitterion + ATP + tRNA(Val) | intracellular | 6.1.1.9 | B601_0724 | -
MNXR39686_i: L-Alanine:tRNA(Ala) ligase (AMP-forming) | H(+) + diphosphate(3-) + AMP + Ala-tRNA(Ala) ⇌ ATP + L-alanine zwitterion + tRNA(Ala) | intracellular | 6.1.1.7 | B601_0936 | -
MNXR55679_i: L-Lysine:tRNALys ligase (AMP-forming) | H(+) + ATP + L-lysinium(1+) + MNXM95609 ⇌ diphosphate(3-) + AMP + L-lysyl-tRNA(Lys) | intracellular | 6.1.1.6 | B601_0897 | -
MNXR48611_i: L-Leucine:tRNA(Leu) ligase (AMP-forming) | H(+) + diphosphate(3-) + AMP + Leu-tRNA(Leu) ⇌ L-leucine zwitterion + ATP + tRNA(Leu) | intracellular | 6.1.1.4 | B601_0659 | -
MNXR48616_i: L-Threonine:tRNA(Thr) ligase (AMP-forming) | H(+) + diphosphate(3-) + AMP + L-threonyl-tRNA(Thr) ⇌ L-threonine zwitterion + ATP + tRNA(Thr) | intracellular | 6.1.1.3 | B601_1030 | -
MNXR48617_i: L-Tryptophan -tRNA(Trp) ligase (AMP-forming) | H(+) + diphosphate(3-) + AMP + L-tryptophyl-tRNA(Trp) ⇌ ATP + tRNA(Trp) + L-tryptophan zwitterion | intracellular | 6.1.1.2 | B601_1034 | -
MNXR39679_i: L-Tyrosine:tRNA(Tyr) ligase (AMP-forming) | H(+) + diphosphate(3-) + AMP + L-tyrosyl-tRNA(Tyr) ⇌ ATP + L-tyrosine zwitterion + tRNA(Tyr) | intracellular | 6.1.1.1 | B601_0477 | -
MNXR39691_i: L-proline:tRNA(Pro) ligase (AMP-forming) | H(+) + diphosphate(3-) + AMP + L-prolyl-tRNA(Pro) ⇌ L-proline + ATP + tRNA(Pro) | intracellular | 6.1.1.15 | B601_0274 | -

Genes: B601_0104, B601_0204, B601_0709, B601_0089, B601_0167, B601_0821, B601_0192, B601_0896, B601_0883, B601_0090, B601_0968, B601_0696, B601_0724, B601_0936, B601_0897, B601_0659, B601_1030, B601_1034, B601_0477, B601_0274, B601_0319, B601_0320, B601_0321